modelKMX_Humantransferin (edkerk/pcSecYeastSpecies): Reactions with no subsystem (part 59 of 106)
Organism: an organism or community that the file does not name
17128 reactions and 738 genes.

13197. Biding of KLMA_40126-SRPC-SRC to the translocator SEC61C alternative SRCPC and SRC dissociation
   2 H2O + 2 GTP + KLMA 40126 translocate 2 => H+ + 2 phosphate + 2 GDP + KLMA 40126 translocate 3  (cytoplasm)

13198. KLMA_40133 folding into c
   KLMA 40133 peptide => KLMA 40133 folding  (cytoplasm)

13199. KLMA_40133 Misfolding
   KLMA 40133 folding => KLMA 40133 misfolding  (cytoplasm)

13200. KLMA_40133 Misfolding
   KLMA 40133 misfolding => KLMA 40133 subunit  (cytoplasm)

13201. r_KLMA_40133_subunit_degradation
   1012 ATP + 1012 H2O + KLMA 40133 subunit => 1012 H+ + 1012 ADP + 1012 phosphate + 65 L-glycine + 75 L-serine + 35 L-glutamate + 29 L-glutamine + 63 L-aspartate + 72 L-alanine + 27 L-asparagine + 37 L-arginine + 43 L-threonine + 18 L-cysteine + 9 L-tryptophan + 23 L-methionine + 64 L-leucine + 51 L-valine + 40 L-isoleucine + 39 L-lysine + 29 L-proline + 17 L-histidine + 25 L-phenylalanine + 19 L-tyrosine  (cytoplasm)

13202. KLMA_40147_Post_translation_PSTA_sec_RAC_complex
   KLMA 40147 peptide => KLMA 40147 translocate 1  (cytoplasm)

13203. KLMA_40147_Post_translation_PSTA_sec_Ssa1_Ydj1_Snl1_complex
   ATP + H2O + KLMA 40147 translocate 1 => H+ + ADP + phosphate + KLMA 40147 translocate 2  (cytoplasm)

13204. KLMA_40147_Post_translation_PSTA_sec_SEC61SEC63C_complex
   KLMA 40147 translocate 2 => KLMA 40147 translocate 3  (cytoplasm)

13205. KLMA_40148 folding into c
   KLMA 40148 peptide => KLMA 40148 folding  (cytoplasm)

13206. KLMA_40148 Misfolding
   KLMA 40148 folding => KLMA 40148 misfolding  (cytoplasm)

13207. KLMA_40148 Misfolding
   KLMA 40148 misfolding => KLMA 40148 subunit  (cytoplasm)

13208. r_KLMA_40148_subunit_degradation
   526 ATP + 526 H2O + KLMA 40148 subunit => 526 H+ + 526 ADP + 526 phosphate + 31 L-glycine + 26 L-serine + 36 L-glutamate + 18 L-glutamine + 18 L-aspartate + 33 L-alanine + 6 L-asparagine + 33 L-arginine + 13 L-threonine + 8 L-cysteine + 5 L-tryptophan + 13 L-methionine + 41 L-leucine + 27 L-valine + 26 L-isoleucine + 23 L-lysine + 16 L-proline + 10 L-histidine + 6 L-phenylalanine + 17 L-tyrosine  (cytoplasm)

13209. KLMA_40152_Post_translation_PSTB_sec_Sgt2_Get4_Get5_complex
   KLMA 40152 peptide => KLMA 40152 translocate 1  (cytoplasm)

13210. KLMA_40152_Post_translation_PSTB_sec_Get3_complex
   ATP + H2O + KLMA 40152 translocate 1 => H+ + ADP + phosphate + KLMA 40152 translocate 2  (cytoplasm)

13211. KLMA_40153 folding into c
   KLMA 40153 peptide => KLMA 40153 folding  (cytoplasm)

13212. KLMA_40153 Misfolding
   KLMA 40153 folding => KLMA 40153 misfolding  (cytoplasm)

13213. KLMA_40153 Misfolding
   KLMA 40153 misfolding => KLMA 40153 subunit  (cytoplasm)

13214. r_KLMA_40153_subunit_degradation
   655 ATP + 655 H2O + KLMA 40153 subunit => 655 H+ + 655 ADP + 655 phosphate + 36 L-glycine + 39 L-serine + 34 L-glutamate + 18 L-glutamine + 25 L-aspartate + 25 L-alanine + 23 L-asparagine + 22 L-arginine + 23 L-threonine + 5 L-cysteine + 8 L-tryptophan + 3 L-methionine + 44 L-leucine + 41 L-valine + 25 L-isoleucine + 41 L-lysine + 37 L-proline + 11 L-histidine + 25 L-phenylalanine + 20 L-tyrosine  (cytoplasm)

13215. KLMA_40161 folding into c
   KLMA 40161 peptide => KLMA 40161 folding  (cytoplasm)

13216. KLMA_40161 Misfolding
   KLMA 40161 folding => KLMA 40161 misfolding  (cytoplasm)

13217. KLMA_40161 Misfolding
   KLMA 40161 misfolding => KLMA 40161 subunit  (cytoplasm)

13218. r_KLMA_40161_subunit_degradation
   2054 ATP + 2054 H2O + KLMA 40161 subunit => 2054 H+ + 2054 ADP + 2054 phosphate + 110 L-glycine + 115 L-serine + 107 L-glutamate + 40 L-glutamine + 80 L-aspartate + 110 L-alanine + 77 L-asparagine + 60 L-arginine + 112 L-threonine + 18 L-cysteine + 17 L-tryptophan + 27 L-methionine + 145 L-leucine + 122 L-valine + 115 L-isoleucine + 113 L-lysine + 67 L-proline + 42 L-histidine + 60 L-phenylalanine + 44 L-tyrosine  (cytoplasm)

13219. KLMA_40163 folding into c
   KLMA 40163 peptide => KLMA 40163 folding  (cytoplasm)

13220. KLMA_40163 Misfolding
   KLMA 40163 folding => KLMA 40163 misfolding  (cytoplasm)

13221. KLMA_40163 Misfolding
   KLMA 40163 misfolding => KLMA 40163 subunit  (cytoplasm)

13222. r_KLMA_40163_subunit_degradation
   449 ATP + 449 H2O + KLMA 40163 subunit => 449 H+ + 449 ADP + 449 phosphate + 22 L-glycine + 21 L-serine + 19 L-glutamate + 12 L-glutamine + 15 L-aspartate + 25 L-alanine + 14 L-asparagine + 11 L-arginine + 21 L-threonine + 2 L-cysteine + 5 L-tryptophan + 9 L-methionine + 32 L-leucine + 28 L-valine + 23 L-isoleucine + 29 L-lysine + 13 L-proline + 5 L-histidine + 16 L-phenylalanine + 25 L-tyrosine  (cytoplasm)

13223. KLMA_40176 signal peptide recognition
   KLMA 40176 peptide => KLMA 40176 translocate 1  (cytoplasm)

13224. KLMA_40176 signal peptide recognition
   KLMA 40176 translocate 1 => KLMA 40176 translocate 2  (cytoplasm)

13225. Biding of KLMA_40176-SRPC-SRC to the translocator SEC61C SRCPC and SRC dissociation
   2 H2O + 2 GTP + KLMA 40176 translocate 2 => H+ + 2 phosphate + 2 GDP + KLMA 40176 translocate 3  (cytoplasm)

13226. Biding of KLMA_40176-SRPC-SRC to the translocator SEC61C alternative SRCPC and SRC dissociation
   2 H2O + 2 GTP + KLMA 40176 translocate 2 => H+ + 2 phosphate + 2 GDP + KLMA 40176 translocate 3  (cytoplasm)

13227. KLMA_40179 signal peptide recognition
   KLMA 40179 peptide => KLMA 40179 translocate 1  (cytoplasm)

13228. KLMA_40179 signal peptide recognition
   KLMA 40179 translocate 1 => KLMA 40179 translocate 2  (cytoplasm)

13229. Biding of KLMA_40179-SRPC-SRC to the translocator SEC61C SRCPC and SRC dissociation
   2 H2O + 2 GTP + KLMA 40179 translocate 2 => H+ + 2 phosphate + 2 GDP + KLMA 40179 translocate 3  (cytoplasm)

13230. Biding of KLMA_40179-SRPC-SRC to the translocator SEC61C alternative SRCPC and SRC dissociation
   2 H2O + 2 GTP + KLMA 40179 translocate 2 => H+ + 2 phosphate + 2 GDP + KLMA 40179 translocate 3  (cytoplasm)

13231. KLMA_40191 folding into c
   KLMA 40191 peptide => KLMA 40191 folding  (cytoplasm)

13232. KLMA_40191 Misfolding
   KLMA 40191 folding => KLMA 40191 misfolding  (cytoplasm)

13233. KLMA_40191 Misfolding
   KLMA 40191 misfolding => KLMA 40191 subunit  (cytoplasm)

13234. r_KLMA_40191_subunit_degradation
   1045 ATP + 1045 H2O + KLMA 40191 subunit => 1045 H+ + 1045 ADP + 1045 phosphate + 46 L-glycine + 50 L-serine + 72 L-glutamate + 18 L-glutamine + 47 L-aspartate + 44 L-alanine + 37 L-asparagine + 44 L-arginine + 44 L-threonine + 9 L-cysteine + 10 L-tryptophan + 13 L-methionine + 61 L-leucine + 59 L-valine + 43 L-isoleucine + 77 L-lysine + 47 L-proline + 16 L-histidine + 34 L-phenylalanine + 34 L-tyrosine  (cytoplasm)

13235. KLMA_40194 folding into c
   KLMA 40194 peptide => KLMA 40194 folding  (cytoplasm)

13236. KLMA_40194 Misfolding
   KLMA 40194 folding => KLMA 40194 misfolding  (cytoplasm)

13237. KLMA_40194 Misfolding
   KLMA 40194 misfolding => KLMA 40194 subunit  (cytoplasm)

13238. r_KLMA_40194_subunit_degradation
   765 ATP + 765 H2O + KLMA 40194 subunit => 765 H+ + 765 ADP + 765 phosphate + 40 L-glycine + 53 L-serine + 28 L-glutamate + 12 L-glutamine + 49 L-aspartate + 38 L-alanine + 31 L-asparagine + 23 L-arginine + 31 L-threonine + 10 L-cysteine + 3 L-tryptophan + 11 L-methionine + 59 L-leucine + 45 L-valine + 33 L-isoleucine + 40 L-lysine + 34 L-proline + 12 L-histidine + 17 L-phenylalanine + 21 L-tyrosine  (cytoplasm)

13239. KLMA_40198 folding into c
   KLMA 40198 peptide => KLMA 40198 folding  (cytoplasm)

13240. KLMA_40198 Misfolding
   KLMA 40198 folding => KLMA 40198 misfolding  (cytoplasm)

13241. KLMA_40198 Misfolding
   KLMA 40198 misfolding => KLMA 40198 subunit  (cytoplasm)

13242. r_KLMA_40198_subunit_degradation
   613 ATP + 613 H2O + KLMA 40198 subunit => 613 H+ + 613 ADP + 613 phosphate + 32 L-glycine + 33 L-serine + 30 L-glutamate + 18 L-glutamine + 29 L-aspartate + 43 L-alanine + 21 L-asparagine + 18 L-arginine + 16 L-threonine + 7 L-cysteine + 8 L-tryptophan + 6 L-methionine + 41 L-leucine + 29 L-valine + 25 L-isoleucine + 38 L-lysine + 27 L-proline + 8 L-histidine + 23 L-phenylalanine + 21 L-tyrosine  (cytoplasm)

13243. KLMA_40217 signal peptide recognition
   KLMA 40217 peptide => KLMA 40217 translocate 1  (cytoplasm)

13244. KLMA_40217 signal peptide recognition
   KLMA 40217 translocate 1 => KLMA 40217 translocate 2  (cytoplasm)

13245. Biding of KLMA_40217-SRPC-SRC to the translocator SEC61C SRCPC and SRC dissociation
   2 H2O + 2 GTP + KLMA 40217 translocate 2 => H+ + 2 phosphate + 2 GDP + KLMA 40217 translocate 3  (cytoplasm)

13246. Biding of KLMA_40217-SRPC-SRC to the translocator SEC61C alternative SRCPC and SRC dissociation
   2 H2O + 2 GTP + KLMA 40217 translocate 2 => H+ + 2 phosphate + 2 GDP + KLMA 40217 translocate 3  (cytoplasm)

13247. KLMA_40218 folding into c
   KLMA 40218 peptide => KLMA 40218 folding  (cytoplasm)

13248. KLMA_40218 Misfolding
   KLMA 40218 folding => KLMA 40218 misfolding  (cytoplasm)

13249. KLMA_40218 Misfolding
   KLMA 40218 misfolding => KLMA 40218 subunit  (cytoplasm)

13250. r_KLMA_40218_subunit_degradation
   427 ATP + 427 H2O + KLMA 40218 subunit => 427 H+ + 427 ADP + 427 phosphate + 28 L-glycine + 22 L-serine + 15 L-glutamate + 5 L-glutamine + 24 L-aspartate + 33 L-alanine + 12 L-asparagine + 8 L-arginine + 23 L-threonine + 2 L-cysteine + 3 L-tryptophan + 6 L-methionine + 19 L-leucine + 38 L-valine + 23 L-isoleucine + 30 L-lysine + 11 L-proline + 7 L-histidine + 11 L-phenylalanine + 10 L-tyrosine  (cytoplasm)

13251. KLMA_40220 folding into c
   KLMA 40220 peptide => KLMA 40220 folding  (cytoplasm)

13252. KLMA_40220 Misfolding
   KLMA 40220 folding => KLMA 40220 misfolding  (cytoplasm)

13253. KLMA_40220 Misfolding
   KLMA 40220 misfolding => KLMA 40220 subunit  (cytoplasm)

13254. r_KLMA_40220_subunit_degradation
   452 ATP + 452 H2O + KLMA 40220 subunit => 452 H+ + 452 ADP + 452 phosphate + 42 L-glycine + 22 L-serine + 19 L-glutamate + 9 L-glutamine + 20 L-aspartate + 31 L-alanine + 13 L-asparagine + 6 L-arginine + 15 L-threonine + 9 L-cysteine + 5 L-tryptophan + 7 L-methionine + 26 L-leucine + 35 L-valine + 21 L-isoleucine + 28 L-lysine + 12 L-proline + 8 L-histidine + 9 L-phenylalanine + 12 L-tyrosine  (cytoplasm)

13255. KLMA_40225 folding into c
   KLMA 40225 peptide => KLMA 40225 folding  (cytoplasm)

13256. KLMA_40225 Misfolding
   KLMA 40225 folding => KLMA 40225 misfolding  (cytoplasm)

13257. KLMA_40225 Misfolding
   KLMA 40225 misfolding => KLMA 40225 subunit  (cytoplasm)

13258. r_KLMA_40225_subunit_degradation
   323 ATP + 323 H2O + KLMA 40225 subunit => 323 H+ + 323 ADP + 323 phosphate + 16 L-glycine + 13 L-serine + 18 L-glutamate + 3 L-glutamine + 20 L-aspartate + 10 L-alanine + 6 L-asparagine + 8 L-arginine + 14 L-threonine + 4 L-cysteine + 6 L-tryptophan + 9 L-methionine + 30 L-leucine + 21 L-valine + 15 L-isoleucine + 23 L-lysine + 16 L-proline + 4 L-histidine + 7 L-phenylalanine + 7 L-tyrosine  (cytoplasm)

13259. KLMA_40231 folding into c
   KLMA 40231 peptide => KLMA 40231 folding  (cytoplasm)

13260. KLMA_40231 Misfolding
   KLMA 40231 folding => KLMA 40231 misfolding  (cytoplasm)

13261. KLMA_40231 Misfolding
   KLMA 40231 misfolding => KLMA 40231 subunit  (cytoplasm)

13262. r_KLMA_40231_subunit_degradation
   2141 ATP + 2141 H2O + KLMA 40231 subunit => 2141 H+ + 2141 ADP + 2141 phosphate + 78 L-glycine + 146 L-serine + 114 L-glutamate + 73 L-glutamine + 107 L-aspartate + 80 L-alanine + 114 L-asparagine + 93 L-arginine + 78 L-threonine + 13 L-cysteine + 27 L-tryptophan + 46 L-methionine + 132 L-leucine + 95 L-valine + 96 L-isoleucine + 113 L-lysine + 68 L-proline + 55 L-histidine + 62 L-phenylalanine + 58 L-tyrosine  (cytoplasm)

13263. KLMA_40244_Post_translation_PSTA_sec_RAC_complex
   KLMA 40244 peptide => KLMA 40244 translocate 1  (cytoplasm)

13264. KLMA_40244_Post_translation_PSTA_sec_Ssa1_Ydj1_Snl1_complex
   ATP + H2O + KLMA 40244 translocate 1 => H+ + ADP + phosphate + KLMA 40244 translocate 2  (cytoplasm)

13265. KLMA_40244_Post_translation_PSTA_sec_SEC61SEC63C_complex
   KLMA 40244 translocate 2 => KLMA 40244 translocate 3  (cytoplasm)

13266. KLMA_40245_Post_translation_PSTA_sec_RAC_complex
   KLMA 40245 peptide => KLMA 40245 translocate 1  (cytoplasm)

13267. KLMA_40245_Post_translation_PSTA_sec_Ssa1_Ydj1_Snl1_complex
   ATP + H2O + KLMA 40245 translocate 1 => H+ + ADP + phosphate + KLMA 40245 translocate 2  (cytoplasm)

13268. KLMA_40245_Post_translation_PSTA_sec_SEC61SEC63C_complex
   KLMA 40245 translocate 2 => KLMA 40245 translocate 3  (cytoplasm)

13269. KLMA_40257 signal peptide recognition
   KLMA 40257 peptide => KLMA 40257 translocate 1  (cytoplasm)

13270. KLMA_40257 signal peptide recognition
   KLMA 40257 translocate 1 => KLMA 40257 translocate 2  (cytoplasm)

13271. Biding of KLMA_40257-SRPC-SRC to the translocator SEC61C SRCPC and SRC dissociation
   2 H2O + 2 GTP + KLMA 40257 translocate 2 => H+ + 2 phosphate + 2 GDP + KLMA 40257 translocate 3  (cytoplasm)

13272. Biding of KLMA_40257-SRPC-SRC to the translocator SEC61C alternative SRCPC and SRC dissociation
   2 H2O + 2 GTP + KLMA 40257 translocate 2 => H+ + 2 phosphate + 2 GDP + KLMA 40257 translocate 3  (cytoplasm)

13273. KLMA_40266_Post_translation_PSTA_sec_RAC_complex
   KLMA 40266 peptide => KLMA 40266 translocate 1  (cytoplasm)

13274. KLMA_40266_Post_translation_PSTA_sec_Ssa1_Ydj1_Snl1_complex
   ATP + H2O + KLMA 40266 translocate 1 => H+ + ADP + phosphate + KLMA 40266 translocate 2  (cytoplasm)

13275. KLMA_40266_Post_translation_PSTA_sec_SEC61SEC63C_complex
   KLMA 40266 translocate 2 => KLMA 40266 translocate 3  (cytoplasm)

13276. KLMA_40267 signal peptide recognition
   KLMA 40267 peptide => KLMA 40267 translocate 1  (cytoplasm)

13277. KLMA_40267 signal peptide recognition
   KLMA 40267 translocate 1 => KLMA 40267 translocate 2  (cytoplasm)

13278. Biding of KLMA_40267-SRPC-SRC to the translocator SEC61C SRCPC and SRC dissociation
   2 H2O + 2 GTP + KLMA 40267 translocate 2 => H+ + 2 phosphate + 2 GDP + KLMA 40267 translocate 3  (cytoplasm)

13279. Biding of KLMA_40267-SRPC-SRC to the translocator SEC61C alternative SRCPC and SRC dissociation
   2 H2O + 2 GTP + KLMA 40267 translocate 2 => H+ + 2 phosphate + 2 GDP + KLMA 40267 translocate 3  (cytoplasm)

13280. KLMA_40268 folding into c
   KLMA 40268 peptide => KLMA 40268 folding  (cytoplasm)

13281. KLMA_40268 Misfolding
   KLMA 40268 folding => KLMA 40268 misfolding  (cytoplasm)

13282. KLMA_40268 Misfolding
   KLMA 40268 misfolding => KLMA 40268 subunit  (cytoplasm)

13283. r_KLMA_40268_subunit_degradation
   280 ATP + 280 H2O + KLMA 40268 subunit => 280 H+ + 280 ADP + 280 phosphate + 10 L-glycine + 13 L-serine + 14 L-glutamate + 7 L-glutamine + 19 L-aspartate + 14 L-alanine + 11 L-asparagine + 6 L-arginine + 11 L-threonine + 3 L-cysteine + 5 L-tryptophan + 5 L-methionine + 20 L-leucine + 15 L-valine + 14 L-isoleucine + 17 L-lysine + 11 L-proline + 7 L-histidine + 8 L-phenylalanine + 7 L-tyrosine  (cytoplasm)

13284. KLMA_40290 folding into c
   KLMA 40290 peptide => KLMA 40290 folding  (cytoplasm)

13285. KLMA_40290 Misfolding
   KLMA 40290 folding => KLMA 40290 misfolding  (cytoplasm)

13286. KLMA_40290 Misfolding
   KLMA 40290 misfolding => KLMA 40290 subunit  (cytoplasm)

13287. r_KLMA_40290_subunit_degradation
   388 ATP + 388 H2O + KLMA 40290 subunit => 388 H+ + 388 ADP + 388 phosphate + 17 L-glycine + 17 L-serine + 34 L-glutamate + 10 L-glutamine + 18 L-aspartate + 18 L-alanine + 6 L-asparagine + 14 L-arginine + 18 L-threonine + 6 L-cysteine + 4 L-tryptophan + 7 L-methionine + 33 L-leucine + 21 L-valine + 19 L-isoleucine + 18 L-lysine + 10 L-proline + 6 L-histidine + 11 L-phenylalanine + 13 L-tyrosine  (cytoplasm)

13288. KLMA_40301 folding into c
   KLMA 40301 peptide => KLMA 40301 folding  (cytoplasm)

13289. KLMA_40301 Misfolding
   KLMA 40301 folding => KLMA 40301 misfolding  (cytoplasm)

13290. KLMA_40301 Misfolding
   KLMA 40301 misfolding => KLMA 40301 subunit  (cytoplasm)

13291. r_KLMA_40301_subunit_degradation
   228 ATP + 228 H2O + KLMA 40301 subunit => 228 H+ + 228 ADP + 228 phosphate + 13 L-glycine + 10 L-serine + 14 L-glutamate + 10 L-glutamine + 11 L-aspartate + 13 L-alanine + 8 L-asparagine + L-arginine + 12 L-threonine + 7 L-cysteine + 3 L-tryptophan + 2 L-methionine + 16 L-leucine + 13 L-valine + 11 L-isoleucine + 11 L-lysine + 4 L-proline + 5 L-histidine + 7 L-phenylalanine + 6 L-tyrosine  (cytoplasm)

13292. KLMA_40309 signal peptide recognition
   KLMA 40309 peptide => KLMA 40309 translocate 1  (cytoplasm)

13293. KLMA_40309 signal peptide recognition
   KLMA 40309 translocate 1 => KLMA 40309 translocate 2  (cytoplasm)

13294. Biding of KLMA_40309-SRPC-SRC to the translocator SEC61C SRCPC and SRC dissociation
   2 H2O + 2 GTP + KLMA 40309 translocate 2 => H+ + 2 phosphate + 2 GDP + KLMA 40309 translocate 3  (cytoplasm)

13295. Biding of KLMA_40309-SRPC-SRC to the translocator SEC61C alternative SRCPC and SRC dissociation
   2 H2O + 2 GTP + KLMA 40309 translocate 2 => H+ + 2 phosphate + 2 GDP + KLMA 40309 translocate 3  (cytoplasm)

13296. KLMA_40310 folding into c
   KLMA 40310 peptide => KLMA 40310 folding  (cytoplasm)

13297. KLMA_40310 Misfolding
   KLMA 40310 folding => KLMA 40310 misfolding  (cytoplasm)

13298. KLMA_40310 Misfolding
   KLMA 40310 misfolding => KLMA 40310 subunit  (cytoplasm)

13299. r_KLMA_40310_subunit_degradation
   436 ATP + 436 H2O + KLMA 40310 subunit => 436 H+ + 436 ADP + 436 phosphate + 28 L-glycine + 22 L-serine + 29 L-glutamate + 12 L-glutamine + 19 L-aspartate + 19 L-alanine + 17 L-asparagine + 18 L-arginine + 14 L-threonine + 8 L-cysteine + 3 L-tryptophan + 7 L-methionine + 35 L-leucine + 23 L-valine + 19 L-isoleucine + 18 L-lysine + 13 L-proline + 5 L-histidine + 10 L-phenylalanine + 18 L-tyrosine  (cytoplasm)

13300. KLMA_40337 signal peptide recognition
   KLMA 40337 peptide => KLMA 40337 translocate 1  (cytoplasm)

13301. KLMA_40337 signal peptide recognition
   KLMA 40337 translocate 1 => KLMA 40337 translocate 2  (cytoplasm)

13302. Biding of KLMA_40337-SRPC-SRC to the translocator SEC61C SRCPC and SRC dissociation
   2 H2O + 2 GTP + KLMA 40337 translocate 2 => H+ + 2 phosphate + 2 GDP + KLMA 40337 translocate 3  (cytoplasm)

13303. Biding of KLMA_40337-SRPC-SRC to the translocator SEC61C alternative SRCPC and SRC dissociation
   2 H2O + 2 GTP + KLMA 40337 translocate 2 => H+ + 2 phosphate + 2 GDP + KLMA 40337 translocate 3  (cytoplasm)

13304. KLMA_40338 folding into c
   KLMA 40338 peptide => KLMA 40338 folding  (cytoplasm)

13305. KLMA_40338 Misfolding
   KLMA 40338 folding => KLMA 40338 misfolding  (cytoplasm)

13306. KLMA_40338 Misfolding
   KLMA 40338 misfolding => KLMA 40338 subunit  (cytoplasm)

13307. r_KLMA_40338_subunit_degradation
   386 ATP + 386 H2O + KLMA 40338 subunit => 386 H+ + 386 ADP + 386 phosphate + 21 L-glycine + 25 L-serine + 20 L-glutamate + 8 L-glutamine + 19 L-aspartate + 22 L-alanine + 7 L-asparagine + 13 L-arginine + 16 L-threonine + 5 L-cysteine + L-tryptophan + 10 L-methionine + 27 L-leucine + 27 L-valine + 24 L-isoleucine + 24 L-lysine + 12 L-proline + 3 L-histidine + 8 L-phenylalanine + 6 L-tyrosine  (cytoplasm)

13308. KLMA_40342 folding into c
   KLMA 40342 peptide => KLMA 40342 folding  (cytoplasm)

13309. KLMA_40342 Misfolding
   KLMA 40342 folding => KLMA 40342 misfolding  (cytoplasm)

13310. KLMA_40342 Misfolding
   KLMA 40342 misfolding => KLMA 40342 subunit  (cytoplasm)

13311. r_KLMA_40342_subunit_degradation
   678 ATP + 678 H2O + KLMA 40342 subunit => 678 H+ + 678 ADP + 678 phosphate + 27 L-glycine + 38 L-serine + 36 L-glutamate + 19 L-glutamine + 28 L-aspartate + 42 L-alanine + 27 L-asparagine + 15 L-arginine + 35 L-threonine + 7 L-cysteine + 2 L-tryptophan + 14 L-methionine + 49 L-leucine + 46 L-valine + 43 L-isoleucine + 37 L-lysine + 18 L-proline + 9 L-histidine + 16 L-phenylalanine + 15 L-tyrosine  (cytoplasm)

13312. KLMA_40343 signal peptide recognition
   KLMA 40343 peptide => KLMA 40343 translocate 1  (cytoplasm)

13313. KLMA_40343 signal peptide recognition
   KLMA 40343 translocate 1 => KLMA 40343 translocate 2  (cytoplasm)

13314. Biding of KLMA_40343-SRPC-SRC to the translocator SEC61C SRCPC and SRC dissociation
   2 H2O + 2 GTP + KLMA 40343 translocate 2 => H+ + 2 phosphate + 2 GDP + KLMA 40343 translocate 3  (cytoplasm)

13315. Biding of KLMA_40343-SRPC-SRC to the translocator SEC61C alternative SRCPC and SRC dissociation
   2 H2O + 2 GTP + KLMA 40343 translocate 2 => H+ + 2 phosphate + 2 GDP + KLMA 40343 translocate 3  (cytoplasm)

13316. KLMA_40359 signal peptide recognition
   KLMA 40359 peptide => KLMA 40359 translocate 1  (cytoplasm)

13317. KLMA_40359 signal peptide recognition
   KLMA 40359 translocate 1 => KLMA 40359 translocate 2  (cytoplasm)

13318. Biding of KLMA_40359-SRPC-SRC to the translocator SEC61C SRCPC and SRC dissociation
   2 H2O + 2 GTP + KLMA 40359 translocate 2 => H+ + 2 phosphate + 2 GDP + KLMA 40359 translocate 3  (cytoplasm)

13319. Biding of KLMA_40359-SRPC-SRC to the translocator SEC61C alternative SRCPC and SRC dissociation
   2 H2O + 2 GTP + KLMA 40359 translocate 2 => H+ + 2 phosphate + 2 GDP + KLMA 40359 translocate 3  (cytoplasm)

13320. KLMA_40361 signal peptide recognition
   KLMA 40361 peptide => KLMA 40361 translocate 1  (cytoplasm)

13321. KLMA_40361 signal peptide recognition
   KLMA 40361 translocate 1 => KLMA 40361 translocate 2  (cytoplasm)

13322. Biding of KLMA_40361-SRPC-SRC to the translocator SEC61C SRCPC and SRC dissociation
   2 H2O + 2 GTP + KLMA 40361 translocate 2 => H+ + 2 phosphate + 2 GDP + KLMA 40361 translocate 3  (cytoplasm)

13323. Biding of KLMA_40361-SRPC-SRC to the translocator SEC61C alternative SRCPC and SRC dissociation
   2 H2O + 2 GTP + KLMA 40361 translocate 2 => H+ + 2 phosphate + 2 GDP + KLMA 40361 translocate 3  (cytoplasm)

13324. KLMA_40362 folding into c
   KLMA 40362 peptide => KLMA 40362 folding  (cytoplasm)

13325. KLMA_40362 Misfolding
   KLMA 40362 folding => KLMA 40362 misfolding  (cytoplasm)

13326. KLMA_40362 Misfolding
   KLMA 40362 misfolding => KLMA 40362 subunit  (cytoplasm)

13327. r_KLMA_40362_subunit_degradation
   2380 ATP + 2380 H2O + KLMA 40362 subunit => 2380 H+ + 2380 ADP + 2380 phosphate + 149 L-glycine + 114 L-serine + 138 L-glutamate + 46 L-glutamine + 109 L-aspartate + 137 L-alanine + 74 L-asparagine + 76 L-arginine + 99 L-threonine + 26 L-cysteine + 23 L-tryptophan + 26 L-methionine + 154 L-leucine + 143 L-valine + 118 L-isoleucine + 131 L-lysine + 99 L-proline + 25 L-histidine + 77 L-phenylalanine + 68 L-tyrosine  (cytoplasm)

13328. KLMA_40365 folding into c
   KLMA 40365 peptide => KLMA 40365 folding  (cytoplasm)

13329. KLMA_40365 Misfolding
   KLMA 40365 folding => KLMA 40365 misfolding  (cytoplasm)

13330. KLMA_40365 Misfolding
   KLMA 40365 misfolding => KLMA 40365 subunit  (cytoplasm)

13331. r_KLMA_40365_subunit_degradation
   393 ATP + 393 H2O + KLMA 40365 subunit => 393 H+ + 393 ADP + 393 phosphate + 27 L-glycine + 26 L-serine + 21 L-glutamate + 15 L-glutamine + 13 L-aspartate + 17 L-alanine + 9 L-asparagine + 16 L-arginine + 11 L-threonine + 4 L-cysteine + 6 L-methionine + 29 L-leucine + 28 L-valine + 15 L-isoleucine + 29 L-lysine + 15 L-proline + 3 L-histidine + 14 L-phenylalanine + 6 L-tyrosine  (cytoplasm)

13332. KLMA_40368_Post_translation_PSTA_sec_RAC_complex
   KLMA 40368 peptide => KLMA 40368 translocate 1  (cytoplasm)

13333. KLMA_40368_Post_translation_PSTA_sec_Ssa1_Ydj1_Snl1_complex
   ATP + H2O + KLMA 40368 translocate 1 => H+ + ADP + phosphate + KLMA 40368 translocate 2  (cytoplasm)

13334. KLMA_40368_Post_translation_PSTA_sec_SEC61SEC63C_complex
   KLMA 40368 translocate 2 => KLMA 40368 translocate 3  (cytoplasm)

13335. KLMA_40378 folding into c
   KLMA 40378 peptide => KLMA 40378 folding  (cytoplasm)

13336. KLMA_40378 Misfolding
   KLMA 40378 folding => KLMA 40378 misfolding  (cytoplasm)

13337. KLMA_40378 Misfolding
   KLMA 40378 misfolding => KLMA 40378 subunit  (cytoplasm)

13338. r_KLMA_40378_subunit_degradation
   651 ATP + 651 H2O + KLMA 40378 subunit => 651 H+ + 651 ADP + 651 phosphate + 33 L-glycine + 35 L-serine + 32 L-glutamate + 18 L-glutamine + 39 L-aspartate + 33 L-alanine + 20 L-asparagine + 21 L-arginine + 27 L-threonine + 12 L-cysteine + 8 L-tryptophan + 7 L-methionine + 51 L-leucine + 29 L-valine + 27 L-isoleucine + 33 L-lysine + 22 L-proline + 15 L-histidine + 22 L-phenylalanine + 18 L-tyrosine  (cytoplasm)

13339. KLMA_40388 folding into c
   KLMA 40388 peptide => KLMA 40388 folding  (cytoplasm)

13340. KLMA_40388 Misfolding
   KLMA 40388 folding => KLMA 40388 misfolding  (cytoplasm)

13341. KLMA_40388 Misfolding
   KLMA 40388 misfolding => KLMA 40388 subunit  (cytoplasm)

13342. r_KLMA_40388_subunit_degradation
   469 ATP + 469 H2O + KLMA 40388 subunit => 469 H+ + 469 ADP + 469 phosphate + 29 L-glycine + 25 L-serine + 24 L-glutamate + 6 L-glutamine + 23 L-aspartate + 37 L-alanine + 17 L-asparagine + 11 L-arginine + 19 L-threonine + 3 L-cysteine + 3 L-tryptophan + 9 L-methionine + 25 L-leucine + 24 L-valine + 20 L-isoleucine + 28 L-lysine + 17 L-proline + 11 L-histidine + 17 L-phenylalanine + 14 L-tyrosine  (cytoplasm)

13343. KLMA_40391 signal peptide recognition
   KLMA 40391 peptide => KLMA 40391 translocate 1  (cytoplasm)

13344. KLMA_40391 signal peptide recognition
   KLMA 40391 translocate 1 => KLMA 40391 translocate 2  (cytoplasm)

13345. Biding of KLMA_40391-SRPC-SRC to the translocator SEC61C SRCPC and SRC dissociation
   2 H2O + 2 GTP + KLMA 40391 translocate 2 => H+ + 2 phosphate + 2 GDP + KLMA 40391 translocate 3  (cytoplasm)

13346. Biding of KLMA_40391-SRPC-SRC to the translocator SEC61C alternative SRCPC and SRC dissociation
   2 H2O + 2 GTP + KLMA 40391 translocate 2 => H+ + 2 phosphate + 2 GDP + KLMA 40391 translocate 3  (cytoplasm)

13347. KLMA_40417_Post_translation_PSTA_sec_RAC_complex
   KLMA 40417 peptide => KLMA 40417 translocate 1  (cytoplasm)

13348. KLMA_40417_Post_translation_PSTA_sec_Ssa1_Ydj1_Snl1_complex
   ATP + H2O + KLMA 40417 translocate 1 => H+ + ADP + phosphate + KLMA 40417 translocate 2  (cytoplasm)

13349. KLMA_40417_Post_translation_PSTA_sec_SEC61SEC63C_complex
   KLMA 40417 translocate 2 => KLMA 40417 translocate 3  (cytoplasm)

13350. KLMA_40418 folding into c
   KLMA 40418 peptide => KLMA 40418 folding  (cytoplasm)

13351. KLMA_40418 Misfolding
   KLMA 40418 folding => KLMA 40418 misfolding  (cytoplasm)

13352. KLMA_40418 Misfolding
   KLMA 40418 misfolding => KLMA 40418 subunit  (cytoplasm)

13353. r_KLMA_40418_subunit_degradation
   544 ATP + 544 H2O + KLMA 40418 subunit => 544 H+ + 544 ADP + 544 phosphate + 34 L-glycine + 38 L-serine + 29 L-glutamate + 14 L-glutamine + 19 L-aspartate + 28 L-alanine + 17 L-asparagine + 11 L-arginine + 19 L-threonine + 9 L-cysteine + 3 L-tryptophan + 8 L-methionine + 50 L-leucine + 30 L-valine + 31 L-isoleucine + 27 L-lysine + 15 L-proline + 9 L-histidine + 19 L-phenylalanine + 10 L-tyrosine  (cytoplasm)

13354. KLMA_40419_Post_translation_PSTA_sec_RAC_complex
   KLMA 40419 peptide => KLMA 40419 translocate 1  (cytoplasm)

13355. KLMA_40419_Post_translation_PSTA_sec_Ssa1_Ydj1_Snl1_complex
   ATP + H2O + KLMA 40419 translocate 1 => H+ + ADP + phosphate + KLMA 40419 translocate 2  (cytoplasm)

13356. KLMA_40419_Post_translation_PSTA_sec_SEC61SEC63C_complex
   KLMA 40419 translocate 2 => KLMA 40419 translocate 3  (cytoplasm)

13357. KLMA_40426 folding into c
   KLMA 40426 peptide => KLMA 40426 folding  (cytoplasm)

13358. KLMA_40426 Misfolding
   KLMA 40426 folding => KLMA 40426 misfolding  (cytoplasm)

13359. KLMA_40426 Misfolding
   KLMA 40426 misfolding => KLMA 40426 subunit  (cytoplasm)

13360. r_KLMA_40426_subunit_degradation
   552 ATP + 552 H2O + KLMA 40426 subunit => 552 H+ + 552 ADP + 552 phosphate + 16 L-glycine + 21 L-serine + 32 L-glutamate + 16 L-glutamine + 28 L-aspartate + 18 L-alanine + 26 L-asparagine + 20 L-arginine + 21 L-threonine + 6 L-cysteine + 10 L-tryptophan + 14 L-methionine + 29 L-leucine + 20 L-valine + 41 L-isoleucine + 49 L-lysine + 15 L-proline + 14 L-histidine + 12 L-phenylalanine + 18 L-tyrosine  (cytoplasm)

13361. KLMA_40436 signal peptide recognition
   KLMA 40436 peptide => KLMA 40436 translocate 1  (cytoplasm)

13362. KLMA_40436 signal peptide recognition
   KLMA 40436 translocate 1 => KLMA 40436 translocate 2  (cytoplasm)

13363. Biding of KLMA_40436-SRPC-SRC to the translocator SEC61C SRCPC and SRC dissociation
   2 H2O + 2 GTP + KLMA 40436 translocate 2 => H+ + 2 phosphate + 2 GDP + KLMA 40436 translocate 3  (cytoplasm)

13364. Biding of KLMA_40436-SRPC-SRC to the translocator SEC61C alternative SRCPC and SRC dissociation
   2 H2O + 2 GTP + KLMA 40436 translocate 2 => H+ + 2 phosphate + 2 GDP + KLMA 40436 translocate 3  (cytoplasm)

13365. KLMA_40445 signal peptide recognition
   KLMA 40445 peptide => KLMA 40445 translocate 1  (cytoplasm)

13366. KLMA_40445 signal peptide recognition
   KLMA 40445 translocate 1 => KLMA 40445 translocate 2  (cytoplasm)

13367. Biding of KLMA_40445-SRPC-SRC to the translocator SEC61C SRCPC and SRC dissociation
   2 H2O + 2 GTP + KLMA 40445 translocate 2 => H+ + 2 phosphate + 2 GDP + KLMA 40445 translocate 3  (cytoplasm)

13368. Biding of KLMA_40445-SRPC-SRC to the translocator SEC61C alternative SRCPC and SRC dissociation
   2 H2O + 2 GTP + KLMA 40445 translocate 2 => H+ + 2 phosphate + 2 GDP + KLMA 40445 translocate 3  (cytoplasm)

13369. KLMA_40459 signal peptide recognition
   KLMA 40459 peptide => KLMA 40459 translocate 1  (cytoplasm)

13370. KLMA_40459 signal peptide recognition
   KLMA 40459 translocate 1 => KLMA 40459 translocate 2  (cytoplasm)

13371. Biding of KLMA_40459-SRPC-SRC to the translocator SEC61C SRCPC and SRC dissociation
   2 H2O + 2 GTP + KLMA 40459 translocate 2 => H+ + 2 phosphate + 2 GDP + KLMA 40459 translocate 3  (cytoplasm)

13372. Biding of KLMA_40459-SRPC-SRC to the translocator SEC61C alternative SRCPC and SRC dissociation
   2 H2O + 2 GTP + KLMA 40459 translocate 2 => H+ + 2 phosphate + 2 GDP + KLMA 40459 translocate 3  (cytoplasm)

13373. KLMA_40467 signal peptide recognition
   KLMA 40467 peptide => KLMA 40467 translocate 1  (cytoplasm)

13374. KLMA_40467 signal peptide recognition
   KLMA 40467 translocate 1 => KLMA 40467 translocate 2  (cytoplasm)

13375. Biding of KLMA_40467-SRPC-SRC to the translocator SEC61C SRCPC and SRC dissociation
   2 H2O + 2 GTP + KLMA 40467 translocate 2 => H+ + 2 phosphate + 2 GDP + KLMA 40467 translocate 3  (cytoplasm)

13376. Biding of KLMA_40467-SRPC-SRC to the translocator SEC61C alternative SRCPC and SRC dissociation
   2 H2O + 2 GTP + KLMA 40467 translocate 2 => H+ + 2 phosphate + 2 GDP + KLMA 40467 translocate 3  (cytoplasm)

13377. KLMA_40468 signal peptide recognition
   KLMA 40468 peptide => KLMA 40468 translocate 1  (cytoplasm)

13378. KLMA_40468 signal peptide recognition
   KLMA 40468 translocate 1 => KLMA 40468 translocate 2  (cytoplasm)

13379. Biding of KLMA_40468-SRPC-SRC to the translocator SEC61C SRCPC and SRC dissociation
   2 H2O + 2 GTP + KLMA 40468 translocate 2 => H+ + 2 phosphate + 2 GDP + KLMA 40468 translocate 3  (cytoplasm)

13380. Biding of KLMA_40468-SRPC-SRC to the translocator SEC61C alternative SRCPC and SRC dissociation
   2 H2O + 2 GTP + KLMA 40468 translocate 2 => H+ + 2 phosphate + 2 GDP + KLMA 40468 translocate 3  (cytoplasm)

13381. KLMA_40471 signal peptide recognition
   KLMA 40471 peptide => KLMA 40471 translocate 1  (cytoplasm)

13382. KLMA_40471 signal peptide recognition
   KLMA 40471 translocate 1 => KLMA 40471 translocate 2  (cytoplasm)

13383. Biding of KLMA_40471-SRPC-SRC to the translocator SEC61C SRCPC and SRC dissociation
   2 H2O + 2 GTP + KLMA 40471 translocate 2 => H+ + 2 phosphate + 2 GDP + KLMA 40471 translocate 3  (cytoplasm)

13384. Biding of KLMA_40471-SRPC-SRC to the translocator SEC61C alternative SRCPC and SRC dissociation
   2 H2O + 2 GTP + KLMA 40471 translocate 2 => H+ + 2 phosphate + 2 GDP + KLMA 40471 translocate 3  (cytoplasm)

13385. KLMA_40472 folding into c
   KLMA 40472 peptide => KLMA 40472 folding  (cytoplasm)

13386. KLMA_40472 Misfolding
   KLMA 40472 folding => KLMA 40472 misfolding  (cytoplasm)

13387. KLMA_40472 Misfolding
   KLMA 40472 misfolding => KLMA 40472 subunit  (cytoplasm)

13388. r_KLMA_40472_subunit_degradation
   1978 ATP + 1978 H2O + KLMA 40472 subunit => 1978 H+ + 1978 ADP + 1978 phosphate + 92 L-glycine + 112 L-serine + 93 L-glutamate + 42 L-glutamine + 114 L-aspartate + 90 L-alanine + 76 L-asparagine + 81 L-arginine + 70 L-threonine + 21 L-cysteine + 27 L-tryptophan + 25 L-methionine + 146 L-leucine + 90 L-valine + 88 L-isoleucine + 89 L-lysine + 77 L-proline + 36 L-histidine + 72 L-phenylalanine + 82 L-tyrosine  (cytoplasm)

13389. KLMA_40486 signal peptide recognition
   KLMA 40486 peptide => KLMA 40486 translocate 1  (cytoplasm)

13390. KLMA_40486 signal peptide recognition
   KLMA 40486 translocate 1 => KLMA 40486 translocate 2  (cytoplasm)

13391. Biding of KLMA_40486-SRPC-SRC to the translocator SEC61C SRCPC and SRC dissociation
   2 H2O + 2 GTP + KLMA 40486 translocate 2 => H+ + 2 phosphate + 2 GDP + KLMA 40486 translocate 3  (cytoplasm)

13392. Biding of KLMA_40486-SRPC-SRC to the translocator SEC61C alternative SRCPC and SRC dissociation
   2 H2O + 2 GTP + KLMA 40486 translocate 2 => H+ + 2 phosphate + 2 GDP + KLMA 40486 translocate 3  (cytoplasm)

13393. KLMA_40487 folding into c
   KLMA 40487 peptide => KLMA 40487 folding  (cytoplasm)

13394. KLMA_40487 Misfolding
   KLMA 40487 folding => KLMA 40487 misfolding  (cytoplasm)

13395. KLMA_40487 Misfolding
   KLMA 40487 misfolding => KLMA 40487 subunit  (cytoplasm)

13396. r_KLMA_40487_subunit_degradation
   444 ATP + 444 H2O + KLMA 40487 subunit => 444 H+ + 444 ADP + 444 phosphate + 22 L-glycine + 21 L-serine + 33 L-glutamate + 6 L-glutamine + 16 L-aspartate + 14 L-alanine + 16 L-asparagine + 18 L-arginine + 16 L-threonine + 6 L-cysteine + 3 L-tryptophan + 9 L-methionine + 28 L-leucine + 30 L-valine + 26 L-isoleucine + 20 L-lysine + 16 L-proline + 10 L-histidine + 16 L-phenylalanine + 17 L-tyrosine  (cytoplasm)

13397. KLMA_40491 signal peptide recognition
   KLMA 40491 peptide => KLMA 40491 translocate 1  (cytoplasm)

13398. KLMA_40491 signal peptide recognition
   KLMA 40491 translocate 1 => KLMA 40491 translocate 2  (cytoplasm)

13399. Biding of KLMA_40491-SRPC-SRC to the translocator SEC61C SRCPC and SRC dissociation
   2 H2O + 2 GTP + KLMA 40491 translocate 2 => H+ + 2 phosphate + 2 GDP + KLMA 40491 translocate 3  (cytoplasm)

13400. Biding of KLMA_40491-SRPC-SRC to the translocator SEC61C alternative SRCPC and SRC dissociation
   2 H2O + 2 GTP + KLMA 40491 translocate 2 => H+ + 2 phosphate + 2 GDP + KLMA 40491 translocate 3  (cytoplasm)

13401. KLMA_40494 folding into c
   KLMA 40494 peptide => KLMA 40494 folding  (cytoplasm)

13402. KLMA_40494 Misfolding
   KLMA 40494 folding => KLMA 40494 misfolding  (cytoplasm)

13403. KLMA_40494 Misfolding
   KLMA 40494 misfolding => KLMA 40494 subunit  (cytoplasm)

13404. r_KLMA_40494_subunit_degradation
   1856 ATP + 1856 H2O + KLMA 40494 subunit => 1856 H+ + 1856 ADP + 1856 phosphate + 89 L-glycine + 119 L-serine + 104 L-glutamate + 46 L-glutamine + 95 L-aspartate + 106 L-alanine + 71 L-asparagine + 52 L-arginine + 71 L-threonine + 7 L-cysteine + 16 L-tryptophan + 16 L-methionine + 155 L-leucine + 104 L-valine + 72 L-isoleucine + 106 L-lysine + 63 L-proline + 24 L-histidine + 61 L-phenylalanine + 52 L-tyrosine  (cytoplasm)

13405. KLMA_40502 folding into c
   KLMA 40502 peptide => KLMA 40502 folding  (cytoplasm)

13406. KLMA_40502 Misfolding
   KLMA 40502 folding => KLMA 40502 misfolding  (cytoplasm)

13407. KLMA_40502 Misfolding
   KLMA 40502 misfolding => KLMA 40502 subunit  (cytoplasm)

13408. r_KLMA_40502_subunit_degradation
   278 ATP + 278 H2O + KLMA 40502 subunit => 278 H+ + 278 ADP + 278 phosphate + 12 L-glycine + 9 L-serine + 16 L-glutamate + 13 L-glutamine + 16 L-aspartate + 12 L-alanine + 10 L-asparagine + 10 L-arginine + 12 L-threonine + 2 L-cysteine + 3 L-tryptophan + 5 L-methionine + 21 L-leucine + 11 L-valine + 22 L-isoleucine + 16 L-lysine + 7 L-proline + 6 L-histidine + 6 L-phenylalanine + 6 L-tyrosine  (cytoplasm)

13409. KLMA_40509 signal peptide recognition
   KLMA 40509 peptide => KLMA 40509 translocate 1  (cytoplasm)

13410. KLMA_40509 signal peptide recognition
   KLMA 40509 translocate 1 => KLMA 40509 translocate 2  (cytoplasm)

13411. Biding of KLMA_40509-SRPC-SRC to the translocator SEC61C SRCPC and SRC dissociation
   2 H2O + 2 GTP + KLMA 40509 translocate 2 => H+ + 2 phosphate + 2 GDP + KLMA 40509 translocate 3  (cytoplasm)

13412. Biding of KLMA_40509-SRPC-SRC to the translocator SEC61C alternative SRCPC and SRC dissociation
   2 H2O + 2 GTP + KLMA 40509 translocate 2 => H+ + 2 phosphate + 2 GDP + KLMA 40509 translocate 3  (cytoplasm)

13413. KLMA_40510 folding into c
   KLMA 40510 peptide => KLMA 40510 folding  (cytoplasm)

13414. KLMA_40510 Misfolding
   KLMA 40510 folding => KLMA 40510 misfolding  (cytoplasm)

13415. KLMA_40510 Misfolding
   KLMA 40510 misfolding => KLMA 40510 subunit  (cytoplasm)

13416. r_KLMA_40510_subunit_degradation
   899 ATP + 899 H2O + KLMA 40510 subunit => 899 H+ + 899 ADP + 899 phosphate + 39 L-glycine + 55 L-serine + 63 L-glutamate + 28 L-glutamine + 41 L-aspartate + 43 L-alanine + 32 L-asparagine + 30 L-arginine + 37 L-threonine + 11 L-cysteine + 6 L-tryptophan + 12 L-methionine + 65 L-leucine + 47 L-valine + 39 L-isoleucine + 46 L-lysine + 25 L-proline + 17 L-histidine + 34 L-phenylalanine + 23 L-tyrosine  (cytoplasm)

13417. KLMA_40511 signal peptide recognition
   KLMA 40511 peptide => KLMA 40511 translocate 1  (cytoplasm)

13418. KLMA_40511 signal peptide recognition
   KLMA 40511 translocate 1 => KLMA 40511 translocate 2  (cytoplasm)

13419. Biding of KLMA_40511-SRPC-SRC to the translocator SEC61C SRCPC and SRC dissociation
   2 H2O + 2 GTP + KLMA 40511 translocate 2 => H+ + 2 phosphate + 2 GDP + KLMA 40511 translocate 3  (cytoplasm)

13420. Biding of KLMA_40511-SRPC-SRC to the translocator SEC61C alternative SRCPC and SRC dissociation
   2 H2O + 2 GTP + KLMA 40511 translocate 2 => H+ + 2 phosphate + 2 GDP + KLMA 40511 translocate 3  (cytoplasm)